One subsystem of AGORA 1.03 Agrobacterium tumefaciens F2, a genome-scale metabolic model of Agrobacterium tumefaciens F2: 24 reactions and 27 genes.

reaction | equation | compartment | EC | gene rule | PMID
succinate dehyrdogenase | Flavin adenine dinucleotide reduced + Ubiquinone-8 <=> Flavin adenine dinucleotide oxidized + Ubiquinol-8 | cytosol | - | (g.23531.CDS.43 and (g.23531.CDS.3097 or g.23531.CDS.158)) or g.23531.CDS.359 or g.23531.CDS.265 | -
3-Carboxy-1-hydroxypropyl-ThPP:lipoamide | 3-Carboxy-1-hydroxypropyl-ThPP + lipoamide <=> S-Succinyldihydrolipoamide + Thiamine diphosphate | cytosol | - | g.23531.CDS.394 | -
2-oxoglutarate dehydrogenase | 2-Oxoglutarate + proton + Thiamine diphosphate => 3-Carboxy-1-hydroxypropyl-ThPP + carbon dioxide | cytosol | - | g.23531.CDS.394 | -
Aconitase | Citrate <=> Isocitrate | cytosol | 4.2.1.3 | 1050720.3.peg.3738 or 1050720.3.peg.486 | -
aconitase (half-reaction B, Isocitrate hydro-lyase) | cis-Aconitate + Water <=> Isocitrate | cytosol | 4.2.1.3 | g.23531.CDS.3398 or (g.23531.CDS.389 and unknown gene) | -
Isocitrate Dehydrogenase (NADP) | Isocitrate + Nicotinamide adenine dinucleotide phosphate => 2-Oxoglutarate + carbon dioxide + Nicotinamide adenine dinucleotide phosphate - reduced | cytosol | - | 1050720.3.peg.1948 | -
Isocitrate lyase | Isocitrate => glyoxylate + Succinate | cytosol | 4.1.3.1 | 1050720.3.peg.1210 | -
succinate dehydrogenase | Flavin adenine dinucleotide oxidized + Succinate <=> Flavin adenine dinucleotide reduced + Fumarate | cytosol | 1.3.5.1 | g.23531.CDS.359 or g.23531.CDS.265 or (g.23531.CDS.43 and unknown gene and (g.23531.CDS.3097 or g.23531.CDS.158)) | -
fumarate reductase | Fumarate + Menaquinol 8 => Menaquinone 8 + Succinate | cytosol | - | 1050720.3.peg.3762 and 1050720.3.peg.440 and 1050720.3.peg.441 and 1050720.3.peg.442 and 1050720.3.peg.443 | -
succinate dehydrogenase (irreversible) (menaquinone8) | Menaquinone 8 + Succinate => Fumarate + Menaquinol 8 | cytosol | - | 1050720.3.peg.3762 and 1050720.3.peg.440 and 1050720.3.peg.441 and 1050720.3.peg.442 and 1050720.3.peg.443 | -
fumarate reductase | 2-Demethylmenaquinol 8 + Fumarate => 2-Demethylmenaquinone 8 + Succinate | cytosol | 1.3.99.1 | 1050720.3.peg.3762 and 1050720.3.peg.440 and 1050720.3.peg.441 and 1050720.3.peg.442 and 1050720.3.peg.443 | -
succinate dehydrogenase (irreversible) | Ubiquinone-8 + Succinate => Fumarate + Ubiquinol-8 | cytosol | - | 1050720.3.peg.3762 and 1050720.3.peg.440 and 1050720.3.peg.441 and 1050720.3.peg.442 and 1050720.3.peg.443 | -
fumarate reductase | Fumarate + Ubiquinol-8 => Ubiquinone-8 + Succinate | cytosol | - | - | -
succinyl-CoA synthetase (ADP-forming) | ATP + Coenzyme A + Succinate <=> ADP + hydrogenphosphate + Succinyl-CoA | cytosol | 6.2.1.5 | 1050720.3.peg.435 or 1050720.3.peg.436 | -
succinyl-CoA:enzyme N6-(dihydrolipoyl)lysine S-succinyltransferase, irreversible | dihydrolipoamide + Succinyl-CoA => S-Succinyldihydrolipoamide + Coenzyme A | cytosol | - | g.23531.CDS.509 | -
Fumarase | Fumarate + Water <=> (S)-malate(2-) | cytosol | 4.2.1.2 | 1050720.3.peg.2242 | -
Malate Dehydrogenase | (S)-malate(2-) + Nicotinamide adenine dinucleotide <=> proton + Nicotinamide adenine dinucleotide - reduced + Oxaloacetate | cytosol | 1.1.1.299, 1.1.1.37 | 1050720.3.peg.437 | -
citrate synthase | Acetyl-CoA + Water + Oxaloacetate => Citrate + Coenzyme A + proton | cytosol | 2.3.3.1, 2.3.3.16, 2.3.3.3 | - | -
aconitase (half-reaction A, Citrate hydro-lyase) | Citrate <=> cis-Aconitate + Water | cytosol | 4.2.1.3 | g.23531.CDS.3398 or (unknown gene and g.23531.CDS.389) | -
Citrate Lyase | Citrate => acetate + Oxaloacetate | cytosol | 4.1.3.6 | g.23531.CDS.836 | -
ITP oxaloacetate carboxy lyase adding ITP phosphoenolpyruvate forming, irreversible | ITP(3-) + Oxaloacetate => carbon dioxide + IDP(3-) + Phosphoenolpyruvate | cytosol | - | g.23531.CDS.1082 | -
phosphoenolpyruvate carboxykinase | ATP + Oxaloacetate <=> ADP + carbon dioxide + Phosphoenolpyruvate | cytosol | - | 1050720.3.peg.671 | -
Oxaloacetate synthase, reversible | Citrate + Coenzyme A + proton <=> Acetyl-CoA + Water + Oxaloacetate | cytosol | - | 1050720.3.peg.2430 | -
malic enzyme (NAD) | (S)-malate(2-) + Nicotinamide adenine dinucleotide => carbon dioxide + Nicotinamide adenine dinucleotide - reduced + pyruvate | cytosol | 1.1.1.38, 1.1.1.39 | g.23531.CDS.2632 | -

Genes: g.23531.CDS.394, 1050720.3.peg.3738, 1050720.3.peg.486, g.23531.CDS.3398, g.23531.CDS.389, g.23531.CDS.836, 1050720.3.peg.3762, 1050720.3.peg.440, 1050720.3.peg.441, 1050720.3.peg.442, 1050720.3.peg.443, 1050720.3.peg.2242, 1050720.3.peg.1948, 1050720.3.peg.1210, 1050720.3.peg.437, g.23531.CDS.2632, g.23531.CDS.1082, 1050720.3.peg.2430, 1050720.3.peg.671, g.23531.CDS.359, g.23531.CDS.265, g.23531.CDS.43, g.23531.CDS.3097, g.23531.CDS.158, 1050720.3.peg.435, 1050720.3.peg.436, g.23531.CDS.509

Subsystem: Citric acid cycle